ecModel_batch (SysBioChalmers/EnzymeConstrained_humanModels): Fatty acid activation (cytosolic) (part 2 of 3)
Organism: Homo sapiens
589 reactions and 6 genes.

reaction | equation | compartment | EC | gene rule | PMID
(reversible) (arm) | ATP + CoA + nonadecylic acid -> pmet_HMR_0279_REV | cytosol | - | ACSL4 or ACSL3 or ACSL1 or ACSL5 | -
(reversible) (No1) | 0.0095785 prot_O60488 [extracellular] + pmet_HMR_0279_REV [cytosol] -> AMP [cytosol] + nonadecanoyl-CoA [cytosol] + PPi [cytosol] | several | - | ACSL4 | -
(reversible) (No2) | 0.0095785 prot_O95573 [extracellular] + pmet_HMR_0279_REV [cytosol] -> AMP [cytosol] + nonadecanoyl-CoA [cytosol] + PPi [cytosol] | several | - | ACSL3 | -
(reversible) (No3) | 0.0095785 prot_P33121 [extracellular] + pmet_HMR_0279_REV [cytosol] -> AMP [cytosol] + nonadecanoyl-CoA [cytosol] + PPi [cytosol] | several | - | ACSL1 | -
(reversible) (No4) | 0.0095785 prot_Q9ULC5 [extracellular] + pmet_HMR_0279_REV [cytosol] -> AMP [cytosol] + nonadecanoyl-CoA [cytosol] + PPi [cytosol] | several | - | ACSL5 | -
(No2) | 0.00023148 prot_O95573 [extracellular] + pmet_HMR_0279 [cytosol] -> ATP [cytosol] + CoA [cytosol] + nonadecylic acid [cytosol] | several | - | ACSL3 | -
(No3) | 0.00023148 prot_P33121 [extracellular] + pmet_HMR_0279 [cytosol] -> ATP [cytosol] + CoA [cytosol] + nonadecylic acid [cytosol] | several | - | ACSL1 | -
(No4) | 0.00023148 prot_Q9ULC5 [extracellular] + pmet_HMR_0279 [cytosol] -> ATP [cytosol] + CoA [cytosol] + nonadecylic acid [cytosol] | several | - | ACSL5 | -
(arm) | AMP + eicosanoyl-CoA + PPi -> pmet_HMR_0283 | cytosol | - | ACSL4 or ACSL3 or ACSL1 or ACSL5 | -
(No1) | 0.00023148 prot_O60488 [extracellular] + pmet_HMR_0283 [cytosol] -> ATP [cytosol] + CoA [cytosol] + eicosanoate [cytosol] | several | - | ACSL4 | -
(reversible) (arm) | ATP + CoA + eicosanoate -> pmet_HMR_0283_REV | cytosol | - | ACSL4 or ACSL3 or ACSL1 or ACSL5 | -
(reversible) (No1) | 0.0095785 prot_O60488 [extracellular] + pmet_HMR_0283_REV [cytosol] -> AMP [cytosol] + eicosanoyl-CoA [cytosol] + PPi [cytosol] | several | - | ACSL4 | -
(reversible) (No2) | 0.0095785 prot_O95573 [extracellular] + pmet_HMR_0283_REV [cytosol] -> AMP [cytosol] + eicosanoyl-CoA [cytosol] + PPi [cytosol] | several | - | ACSL3 | -
(reversible) (No3) | 0.0095785 prot_P33121 [extracellular] + pmet_HMR_0283_REV [cytosol] -> AMP [cytosol] + eicosanoyl-CoA [cytosol] + PPi [cytosol] | several | - | ACSL1 | -
(reversible) (No4) | 0.0095785 prot_Q9ULC5 [extracellular] + pmet_HMR_0283_REV [cytosol] -> AMP [cytosol] + eicosanoyl-CoA [cytosol] + PPi [cytosol] | several | - | ACSL5 | -
(No2) | 0.00023148 prot_O95573 [extracellular] + pmet_HMR_0283 [cytosol] -> ATP [cytosol] + CoA [cytosol] + eicosanoate [cytosol] | several | - | ACSL3 | -
(No3) | 0.00023148 prot_P33121 [extracellular] + pmet_HMR_0283 [cytosol] -> ATP [cytosol] + CoA [cytosol] + eicosanoate [cytosol] | several | - | ACSL1 | -
(No4) | 0.00023148 prot_Q9ULC5 [extracellular] + pmet_HMR_0283 [cytosol] -> ATP [cytosol] + CoA [cytosol] + eicosanoate [cytosol] | several | - | ACSL5 | -
(arm) | (13Z)-eicosenoic acid + ATP + CoA -> pmet_HMR_0289 | cytosol | - | ACSL4 or ACSL3 or ACSL1 or ACSL5 | -
(No1) | 0.0095785 prot_O60488 [extracellular] + pmet_HMR_0289 [cytosol] -> (13Z)-eicosenoyl-CoA [cytosol] + AMP [cytosol] + PPi [cytosol] | several | - | ACSL4 | -
(reversible) (arm) | (13Z)-eicosenoyl-CoA + AMP + PPi -> pmet_HMR_0289_REV | cytosol | - | ACSL4 or ACSL3 or ACSL1 or ACSL5 | -
(reversible) (No1) | 0.00023148 prot_O60488 [extracellular] + pmet_HMR_0289_REV [cytosol] -> (13Z)-eicosenoic acid [cytosol] + ATP [cytosol] + CoA [cytosol] | several | - | ACSL4 | -
(reversible) (No2) | 0.00023148 prot_O95573 [extracellular] + pmet_HMR_0289_REV [cytosol] -> (13Z)-eicosenoic acid [cytosol] + ATP [cytosol] + CoA [cytosol] | several | - | ACSL3 | -
(reversible) (No3) | 0.00023148 prot_P33121 [extracellular] + pmet_HMR_0289_REV [cytosol] -> (13Z)-eicosenoic acid [cytosol] + ATP [cytosol] + CoA [cytosol] | several | - | ACSL1 | -
(reversible) (No4) | 0.00023148 prot_Q9ULC5 [extracellular] + pmet_HMR_0289_REV [cytosol] -> (13Z)-eicosenoic acid [cytosol] + ATP [cytosol] + CoA [cytosol] | several | - | ACSL5 | -
(No2) | 0.0095785 prot_O95573 [extracellular] + pmet_HMR_0289 [cytosol] -> (13Z)-eicosenoyl-CoA [cytosol] + AMP [cytosol] + PPi [cytosol] | several | - | ACSL3 | -
(No3) | 0.0095785 prot_P33121 [extracellular] + pmet_HMR_0289 [cytosol] -> (13Z)-eicosenoyl-CoA [cytosol] + AMP [cytosol] + PPi [cytosol] | several | - | ACSL1 | -
(No4) | 0.0095785 prot_Q9ULC5 [extracellular] + pmet_HMR_0289 [cytosol] -> (13Z)-eicosenoyl-CoA [cytosol] + AMP [cytosol] + PPi [cytosol] | several | - | ACSL5 | -
(arm) | (11Z)-eicosenoyl-CoA + AMP + PPi -> pmet_HMR_0293 | cytosol | - | ACSL4 or ACSL3 or ACSL1 or ACSL5 | -
(No1) | 0.00023148 prot_O60488 [extracellular] + pmet_HMR_0293 [cytosol] -> ATP [cytosol] + cis-gondoic acid [cytosol] + CoA [cytosol] | several | - | ACSL4 | -
(reversible) (arm) | ATP + cis-gondoic acid + CoA -> pmet_HMR_0293_REV | cytosol | - | ACSL4 or ACSL3 or ACSL1 or ACSL5 | -
(reversible) (No1) | 0.0095785 prot_O60488 [extracellular] + pmet_HMR_0293_REV [cytosol] -> (11Z)-eicosenoyl-CoA [cytosol] + AMP [cytosol] + PPi [cytosol] | several | - | ACSL4 | -
(reversible) (No2) | 0.0095785 prot_O95573 [extracellular] + pmet_HMR_0293_REV [cytosol] -> (11Z)-eicosenoyl-CoA [cytosol] + AMP [cytosol] + PPi [cytosol] | several | - | ACSL3 | -
(reversible) (No3) | 0.0095785 prot_P33121 [extracellular] + pmet_HMR_0293_REV [cytosol] -> (11Z)-eicosenoyl-CoA [cytosol] + AMP [cytosol] + PPi [cytosol] | several | - | ACSL1 | -
(reversible) (No4) | 0.0095785 prot_Q9ULC5 [extracellular] + pmet_HMR_0293_REV [cytosol] -> (11Z)-eicosenoyl-CoA [cytosol] + AMP [cytosol] + PPi [cytosol] | several | - | ACSL5 | -
(No2) | 0.00023148 prot_O95573 [extracellular] + pmet_HMR_0293 [cytosol] -> ATP [cytosol] + cis-gondoic acid [cytosol] + CoA [cytosol] | several | - | ACSL3 | -
(No3) | 0.00023148 prot_P33121 [extracellular] + pmet_HMR_0293 [cytosol] -> ATP [cytosol] + cis-gondoic acid [cytosol] + CoA [cytosol] | several | - | ACSL1 | -
(No4) | 0.00023148 prot_Q9ULC5 [extracellular] + pmet_HMR_0293 [cytosol] -> ATP [cytosol] + cis-gondoic acid [cytosol] + CoA [cytosol] | several | - | ACSL5 | -
(arm) | 9-eicosenoic acid + ATP + CoA -> pmet_HMR_0297 | cytosol | - | ACSL4 or ACSL3 or ACSL1 or ACSL5 | -
(No1) | 0.0095785 prot_O60488 [extracellular] + pmet_HMR_0297 [cytosol] -> 9-eicosenoyl-CoA [cytosol] + AMP [cytosol] + PPi [cytosol] | several | - | ACSL4 | -
(reversible) (arm) | 9-eicosenoyl-CoA + AMP + PPi -> pmet_HMR_0297_REV | cytosol | - | ACSL4 or ACSL3 or ACSL1 or ACSL5 | -
(reversible) (No1) | 0.00023148 prot_O60488 [extracellular] + pmet_HMR_0297_REV [cytosol] -> 9-eicosenoic acid [cytosol] + ATP [cytosol] + CoA [cytosol] | several | - | ACSL4 | -
(reversible) (No2) | 0.00023148 prot_O95573 [extracellular] + pmet_HMR_0297_REV [cytosol] -> 9-eicosenoic acid [cytosol] + ATP [cytosol] + CoA [cytosol] | several | - | ACSL3 | -
(reversible) (No3) | 0.00023148 prot_P33121 [extracellular] + pmet_HMR_0297_REV [cytosol] -> 9-eicosenoic acid [cytosol] + ATP [cytosol] + CoA [cytosol] | several | - | ACSL1 | -
(reversible) (No4) | 0.00023148 prot_Q9ULC5 [extracellular] + pmet_HMR_0297_REV [cytosol] -> 9-eicosenoic acid [cytosol] + ATP [cytosol] + CoA [cytosol] | several | - | ACSL5 | -
(No2) | 0.0095785 prot_O95573 [extracellular] + pmet_HMR_0297 [cytosol] -> 9-eicosenoyl-CoA [cytosol] + AMP [cytosol] + PPi [cytosol] | several | - | ACSL3 | -
(No3) | 0.0095785 prot_P33121 [extracellular] + pmet_HMR_0297 [cytosol] -> 9-eicosenoyl-CoA [cytosol] + AMP [cytosol] + PPi [cytosol] | several | - | ACSL1 | -
(No4) | 0.0095785 prot_Q9ULC5 [extracellular] + pmet_HMR_0297 [cytosol] -> 9-eicosenoyl-CoA [cytosol] + AMP [cytosol] + PPi [cytosol] | several | - | ACSL5 | -
(arm) | (8Z,11Z)-eicosadienoyl-CoA + AMP + PPi -> pmet_HMR_0301 | cytosol | - | ACSL4 or ACSL3 or ACSL1 or ACSL5 | -
(No1) | 0.00023148 prot_O60488 [extracellular] + pmet_HMR_0301 [cytosol] -> 8,11-eicosadienoic acid [cytosol] + ATP [cytosol] + CoA [cytosol] | several | - | ACSL4 | -
(reversible) (arm) | 8,11-eicosadienoic acid + ATP + CoA -> pmet_HMR_0301_REV | cytosol | - | ACSL4 or ACSL3 or ACSL1 or ACSL5 | -
(reversible) (No1) | 0.0095785 prot_O60488 [extracellular] + pmet_HMR_0301_REV [cytosol] -> (8Z,11Z)-eicosadienoyl-CoA [cytosol] + AMP [cytosol] + PPi [cytosol] | several | - | ACSL4 | -
(reversible) (No2) | 0.0095785 prot_O95573 [extracellular] + pmet_HMR_0301_REV [cytosol] -> (8Z,11Z)-eicosadienoyl-CoA [cytosol] + AMP [cytosol] + PPi [cytosol] | several | - | ACSL3 | -
(reversible) (No3) | 0.0095785 prot_P33121 [extracellular] + pmet_HMR_0301_REV [cytosol] -> (8Z,11Z)-eicosadienoyl-CoA [cytosol] + AMP [cytosol] + PPi [cytosol] | several | - | ACSL1 | -
(reversible) (No4) | 0.0095785 prot_Q9ULC5 [extracellular] + pmet_HMR_0301_REV [cytosol] -> (8Z,11Z)-eicosadienoyl-CoA [cytosol] + AMP [cytosol] + PPi [cytosol] | several | - | ACSL5 | -
(No2) | 0.00023148 prot_O95573 [extracellular] + pmet_HMR_0301 [cytosol] -> 8,11-eicosadienoic acid [cytosol] + ATP [cytosol] + CoA [cytosol] | several | - | ACSL3 | -
(No3) | 0.00023148 prot_P33121 [extracellular] + pmet_HMR_0301 [cytosol] -> 8,11-eicosadienoic acid [cytosol] + ATP [cytosol] + CoA [cytosol] | several | - | ACSL1 | -
(No4) | 0.00023148 prot_Q9ULC5 [extracellular] + pmet_HMR_0301 [cytosol] -> 8,11-eicosadienoic acid [cytosol] + ATP [cytosol] + CoA [cytosol] | several | - | ACSL5 | -
(arm) | (5Z,8Z,11Z)-eicosatrienoyl-CoA + AMP + H+ + PPi -> pmet_HMR_0305 | cytosol | - | ACSL4 or ACSL3 or ACSL1 or ACSL5 | -
(No1) | 0.00023148 prot_O60488 [extracellular] + pmet_HMR_0305 [cytosol] -> ATP [cytosol] + CoA [cytosol] + mead acid [cytosol] | several | - | ACSL4 | -
(reversible) (arm) | ATP + CoA + mead acid -> pmet_HMR_0305_REV | cytosol | - | ACSL4 or ACSL3 or ACSL1 or ACSL5 | -
(reversible) (No1) | 0.0095785 prot_O60488 [extracellular] + pmet_HMR_0305_REV [cytosol] -> (5Z,8Z,11Z)-eicosatrienoyl-CoA [cytosol] + AMP [cytosol] + H+ [cytosol] + PPi [cytosol] | several | - | ACSL4 | -
(reversible) (No2) | 0.0095785 prot_O95573 [extracellular] + pmet_HMR_0305_REV [cytosol] -> (5Z,8Z,11Z)-eicosatrienoyl-CoA [cytosol] + AMP [cytosol] + H+ [cytosol] + PPi [cytosol] | several | - | ACSL3 | -
(reversible) (No3) | 0.0095785 prot_P33121 [extracellular] + pmet_HMR_0305_REV [cytosol] -> (5Z,8Z,11Z)-eicosatrienoyl-CoA [cytosol] + AMP [cytosol] + H+ [cytosol] + PPi [cytosol] | several | - | ACSL1 | -
(reversible) (No4) | 0.0095785 prot_Q9ULC5 [extracellular] + pmet_HMR_0305_REV [cytosol] -> (5Z,8Z,11Z)-eicosatrienoyl-CoA [cytosol] + AMP [cytosol] + H+ [cytosol] + PPi [cytosol] | several | - | ACSL5 | -
(No2) | 0.00023148 prot_O95573 [extracellular] + pmet_HMR_0305 [cytosol] -> ATP [cytosol] + CoA [cytosol] + mead acid [cytosol] | several | - | ACSL3 | -
(No3) | 0.00023148 prot_P33121 [extracellular] + pmet_HMR_0305 [cytosol] -> ATP [cytosol] + CoA [cytosol] + mead acid [cytosol] | several | - | ACSL1 | -
(No4) | 0.00023148 prot_Q9ULC5 [extracellular] + pmet_HMR_0305 [cytosol] -> ATP [cytosol] + CoA [cytosol] + mead acid [cytosol] | several | - | ACSL5 | -
(arm) | AMP + heneicosanoyl-CoA + PPi -> pmet_HMR_0309 | cytosol | - | ACSL4 or ACSL3 or ACSL1 or ACSL5 | -
(No1) | 0.00023148 prot_O60488 [extracellular] + pmet_HMR_0309 [cytosol] -> ATP [cytosol] + CoA [cytosol] + henicosanoic acid [cytosol] | several | - | ACSL4 | -
(reversible) (arm) | ATP + CoA + henicosanoic acid -> pmet_HMR_0309_REV | cytosol | - | ACSL4 or ACSL3 or ACSL1 or ACSL5 | -
(reversible) (No1) | 0.0095785 prot_O60488 [extracellular] + pmet_HMR_0309_REV [cytosol] -> AMP [cytosol] + heneicosanoyl-CoA [cytosol] + PPi [cytosol] | several | - | ACSL4 | -
(reversible) (No2) | 0.0095785 prot_O95573 [extracellular] + pmet_HMR_0309_REV [cytosol] -> AMP [cytosol] + heneicosanoyl-CoA [cytosol] + PPi [cytosol] | several | - | ACSL3 | -
(reversible) (No3) | 0.0095785 prot_P33121 [extracellular] + pmet_HMR_0309_REV [cytosol] -> AMP [cytosol] + heneicosanoyl-CoA [cytosol] + PPi [cytosol] | several | - | ACSL1 | -
(reversible) (No4) | 0.0095785 prot_Q9ULC5 [extracellular] + pmet_HMR_0309_REV [cytosol] -> AMP [cytosol] + heneicosanoyl-CoA [cytosol] + PPi [cytosol] | several | - | ACSL5 | -
(No2) | 0.00023148 prot_O95573 [extracellular] + pmet_HMR_0309 [cytosol] -> ATP [cytosol] + CoA [cytosol] + henicosanoic acid [cytosol] | several | - | ACSL3 | -
(No3) | 0.00023148 prot_P33121 [extracellular] + pmet_HMR_0309 [cytosol] -> ATP [cytosol] + CoA [cytosol] + henicosanoic acid [cytosol] | several | - | ACSL1 | -
(No4) | 0.00023148 prot_Q9ULC5 [extracellular] + pmet_HMR_0309 [cytosol] -> ATP [cytosol] + CoA [cytosol] + henicosanoic acid [cytosol] | several | - | ACSL5 | -
(arm) | AMP + docosanoyl-CoA + PPi -> pmet_HMR_0313 | cytosol | - | ACSL4 or ACSL3 or ACSL1 or ACSL5 | -
(No1) | 0.00023148 prot_O60488 [extracellular] + pmet_HMR_0313 [cytosol] -> ATP [cytosol] + behenic acid [cytosol] + CoA [cytosol] | several | - | ACSL4 | -
(reversible) (arm) | ATP + behenic acid + CoA -> pmet_HMR_0313_REV | cytosol | - | ACSL4 or ACSL3 or ACSL1 or ACSL5 | -
(reversible) (No1) | 0.0095785 prot_O60488 [extracellular] + pmet_HMR_0313_REV [cytosol] -> AMP [cytosol] + docosanoyl-CoA [cytosol] + PPi [cytosol] | several | - | ACSL4 | -
(reversible) (No2) | 0.0095785 prot_O95573 [extracellular] + pmet_HMR_0313_REV [cytosol] -> AMP [cytosol] + docosanoyl-CoA [cytosol] + PPi [cytosol] | several | - | ACSL3 | -
(reversible) (No3) | 0.0095785 prot_P33121 [extracellular] + pmet_HMR_0313_REV [cytosol] -> AMP [cytosol] + docosanoyl-CoA [cytosol] + PPi [cytosol] | several | - | ACSL1 | -
(reversible) (No4) | 0.0095785 prot_Q9ULC5 [extracellular] + pmet_HMR_0313_REV [cytosol] -> AMP [cytosol] + docosanoyl-CoA [cytosol] + PPi [cytosol] | several | - | ACSL5 | -
(No2) | 0.00023148 prot_O95573 [extracellular] + pmet_HMR_0313 [cytosol] -> ATP [cytosol] + behenic acid [cytosol] + CoA [cytosol] | several | - | ACSL3 | -
(No3) | 0.00023148 prot_P33121 [extracellular] + pmet_HMR_0313 [cytosol] -> ATP [cytosol] + behenic acid [cytosol] + CoA [cytosol] | several | - | ACSL1 | -
(No4) | 0.00023148 prot_Q9ULC5 [extracellular] + pmet_HMR_0313 [cytosol] -> ATP [cytosol] + behenic acid [cytosol] + CoA [cytosol] | several | - | ACSL5 | -
(arm) | (13Z)-docosenoyl-CoA + AMP + PPi -> pmet_HMR_0319 | cytosol | - | ACSL4 or ACSL3 or ACSL1 or ACSL5 | -
(No1) | 0.00023148 prot_O60488 [extracellular] + pmet_HMR_0319 [cytosol] -> ATP [cytosol] + cis-erucic acid [cytosol] + CoA [cytosol] | several | - | ACSL4 | -
(reversible) (arm) | ATP + cis-erucic acid + CoA -> pmet_HMR_0319_REV | cytosol | - | ACSL4 or ACSL3 or ACSL1 or ACSL5 | -
(reversible) (No1) | 0.0095785 prot_O60488 [extracellular] + pmet_HMR_0319_REV [cytosol] -> (13Z)-docosenoyl-CoA [cytosol] + AMP [cytosol] + PPi [cytosol] | several | - | ACSL4 | -
(reversible) (No2) | 0.0095785 prot_O95573 [extracellular] + pmet_HMR_0319_REV [cytosol] -> (13Z)-docosenoyl-CoA [cytosol] + AMP [cytosol] + PPi [cytosol] | several | - | ACSL3 | -
(reversible) (No3) | 0.0095785 prot_P33121 [extracellular] + pmet_HMR_0319_REV [cytosol] -> (13Z)-docosenoyl-CoA [cytosol] + AMP [cytosol] + PPi [cytosol] | several | - | ACSL1 | -
(reversible) (No4) | 0.0095785 prot_Q9ULC5 [extracellular] + pmet_HMR_0319_REV [cytosol] -> (13Z)-docosenoyl-CoA [cytosol] + AMP [cytosol] + PPi [cytosol] | several | - | ACSL5 | -
(No2) | 0.00023148 prot_O95573 [extracellular] + pmet_HMR_0319 [cytosol] -> ATP [cytosol] + cis-erucic acid [cytosol] + CoA [cytosol] | several | - | ACSL3 | -
(No3) | 0.00023148 prot_P33121 [extracellular] + pmet_HMR_0319 [cytosol] -> ATP [cytosol] + cis-erucic acid [cytosol] + CoA [cytosol] | several | - | ACSL1 | -
(No4) | 0.00023148 prot_Q9ULC5 [extracellular] + pmet_HMR_0319 [cytosol] -> ATP [cytosol] + cis-erucic acid [cytosol] + CoA [cytosol] | several | - | ACSL5 | -
(arm) | (11Z)-docosenoyl-CoA + AMP + PPi -> pmet_HMR_0323 | cytosol | - | ACSL4 or ACSL3 or ACSL1 or ACSL5 | -
(No1) | 0.00023148 prot_O60488 [extracellular] + pmet_HMR_0323 [cytosol] -> ATP [cytosol] + cis-cetoleic acid [cytosol] + CoA [cytosol] | several | - | ACSL4 | -
(reversible) (arm) | ATP + cis-cetoleic acid + CoA -> pmet_HMR_0323_REV | cytosol | - | ACSL4 or ACSL3 or ACSL1 or ACSL5 | -
(reversible) (No1) | 0.0095785 prot_O60488 [extracellular] + pmet_HMR_0323_REV [cytosol] -> (11Z)-docosenoyl-CoA [cytosol] + AMP [cytosol] + PPi [cytosol] | several | - | ACSL4 | -
(reversible) (No2) | 0.0095785 prot_O95573 [extracellular] + pmet_HMR_0323_REV [cytosol] -> (11Z)-docosenoyl-CoA [cytosol] + AMP [cytosol] + PPi [cytosol] | several | - | ACSL3 | -
(reversible) (No3) | 0.0095785 prot_P33121 [extracellular] + pmet_HMR_0323_REV [cytosol] -> (11Z)-docosenoyl-CoA [cytosol] + AMP [cytosol] + PPi [cytosol] | several | - | ACSL1 | -
(reversible) (No4) | 0.0095785 prot_Q9ULC5 [extracellular] + pmet_HMR_0323_REV [cytosol] -> (11Z)-docosenoyl-CoA [cytosol] + AMP [cytosol] + PPi [cytosol] | several | - | ACSL5 | -
(No2) | 0.00023148 prot_O95573 [extracellular] + pmet_HMR_0323 [cytosol] -> ATP [cytosol] + cis-cetoleic acid [cytosol] + CoA [cytosol] | several | - | ACSL3 | -
(No3) | 0.00023148 prot_P33121 [extracellular] + pmet_HMR_0323 [cytosol] -> ATP [cytosol] + cis-cetoleic acid [cytosol] + CoA [cytosol] | several | - | ACSL1 | -
(No4) | 0.00023148 prot_Q9ULC5 [extracellular] + pmet_HMR_0323 [cytosol] -> ATP [cytosol] + cis-cetoleic acid [cytosol] + CoA [cytosol] | several | - | ACSL5 | -
(arm) | AMP + PPi + tricosanoyl-CoA -> pmet_HMR_0327 | cytosol | - | ACSL4 or ACSL3 or ACSL1 or ACSL5 | -
(No1) | 0.00023148 prot_O60488 [extracellular] + pmet_HMR_0327 [cytosol] -> ATP [cytosol] + CoA [cytosol] + tricosanoic acid [cytosol] | several | - | ACSL4 | -
(reversible) (arm) | ATP + CoA + tricosanoic acid -> pmet_HMR_0327_REV | cytosol | - | ACSL4 or ACSL3 or ACSL1 or ACSL5 | -
(reversible) (No1) | 0.0095785 prot_O60488 [extracellular] + pmet_HMR_0327_REV [cytosol] -> AMP [cytosol] + PPi [cytosol] + tricosanoyl-CoA [cytosol] | several | - | ACSL4 | -
(reversible) (No2) | 0.0095785 prot_O95573 [extracellular] + pmet_HMR_0327_REV [cytosol] -> AMP [cytosol] + PPi [cytosol] + tricosanoyl-CoA [cytosol] | several | - | ACSL3 | -
(reversible) (No3) | 0.0095785 prot_P33121 [extracellular] + pmet_HMR_0327_REV [cytosol] -> AMP [cytosol] + PPi [cytosol] + tricosanoyl-CoA [cytosol] | several | - | ACSL1 | -
(reversible) (No4) | 0.0095785 prot_Q9ULC5 [extracellular] + pmet_HMR_0327_REV [cytosol] -> AMP [cytosol] + PPi [cytosol] + tricosanoyl-CoA [cytosol] | several | - | ACSL5 | -
(No2) | 0.00023148 prot_O95573 [extracellular] + pmet_HMR_0327 [cytosol] -> ATP [cytosol] + CoA [cytosol] + tricosanoic acid [cytosol] | several | - | ACSL3 | -
(No3) | 0.00023148 prot_P33121 [extracellular] + pmet_HMR_0327 [cytosol] -> ATP [cytosol] + CoA [cytosol] + tricosanoic acid [cytosol] | several | - | ACSL1 | -
(No4) | 0.00023148 prot_Q9ULC5 [extracellular] + pmet_HMR_0327 [cytosol] -> ATP [cytosol] + CoA [cytosol] + tricosanoic acid [cytosol] | several | - | ACSL5 | -
(arm) | AMP + PPi + tetracosanoyl-CoA -> pmet_HMR_0331 | cytosol | - | ACSL4 or ACSL3 or ACSL1 or ACSL5 | -
(No1) | 0.00023148 prot_O60488 [extracellular] + pmet_HMR_0331 [cytosol] -> ATP [cytosol] + CoA [cytosol] + lignocerate [cytosol] | several | - | ACSL4 | -
(reversible) (arm) | ATP + CoA + lignocerate -> pmet_HMR_0331_REV | cytosol | - | ACSL4 or ACSL3 or ACSL1 or ACSL5 | -
(reversible) (No1) | 0.0095785 prot_O60488 [extracellular] + pmet_HMR_0331_REV [cytosol] -> AMP [cytosol] + PPi [cytosol] + tetracosanoyl-CoA [cytosol] | several | - | ACSL4 | -
(reversible) (No2) | 0.0095785 prot_O95573 [extracellular] + pmet_HMR_0331_REV [cytosol] -> AMP [cytosol] + PPi [cytosol] + tetracosanoyl-CoA [cytosol] | several | - | ACSL3 | -
(reversible) (No3) | 0.0095785 prot_P33121 [extracellular] + pmet_HMR_0331_REV [cytosol] -> AMP [cytosol] + PPi [cytosol] + tetracosanoyl-CoA [cytosol] | several | - | ACSL1 | -
(reversible) (No4) | 0.0095785 prot_Q9ULC5 [extracellular] + pmet_HMR_0331_REV [cytosol] -> AMP [cytosol] + PPi [cytosol] + tetracosanoyl-CoA [cytosol] | several | - | ACSL5 | -
(No2) | 0.00023148 prot_O95573 [extracellular] + pmet_HMR_0331 [cytosol] -> ATP [cytosol] + CoA [cytosol] + lignocerate [cytosol] | several | - | ACSL3 | -
(No3) | 0.00023148 prot_P33121 [extracellular] + pmet_HMR_0331 [cytosol] -> ATP [cytosol] + CoA [cytosol] + lignocerate [cytosol] | several | - | ACSL1 | -
(No4) | 0.00023148 prot_Q9ULC5 [extracellular] + pmet_HMR_0331 [cytosol] -> ATP [cytosol] + CoA [cytosol] + lignocerate [cytosol] | several | - | ACSL5 | -
(arm) | (15Z)-tetracosenoyl-CoA + AMP + PPi -> pmet_HMR_0337 | cytosol | - | ACSL4 or ACSL3 or ACSL1 or ACSL5 | -
(No1) | 0.00023148 prot_O60488 [extracellular] + pmet_HMR_0337 [cytosol] -> ATP [cytosol] + CoA [cytosol] + nervonic acid [cytosol] | several | - | ACSL4 | -
(reversible) (arm) | ATP + CoA + nervonic acid -> pmet_HMR_0337_REV | cytosol | - | ACSL4 or ACSL3 or ACSL1 or ACSL5 | -
(reversible) (No1) | 0.0095785 prot_O60488 [extracellular] + pmet_HMR_0337_REV [cytosol] -> (15Z)-tetracosenoyl-CoA [cytosol] + AMP [cytosol] + PPi [cytosol] | several | - | ACSL4 | -
(reversible) (No2) | 0.0095785 prot_O95573 [extracellular] + pmet_HMR_0337_REV [cytosol] -> (15Z)-tetracosenoyl-CoA [cytosol] + AMP [cytosol] + PPi [cytosol] | several | - | ACSL3 | -
(reversible) (No3) | 0.0095785 prot_P33121 [extracellular] + pmet_HMR_0337_REV [cytosol] -> (15Z)-tetracosenoyl-CoA [cytosol] + AMP [cytosol] + PPi [cytosol] | several | - | ACSL1 | -
(reversible) (No4) | 0.0095785 prot_Q9ULC5 [extracellular] + pmet_HMR_0337_REV [cytosol] -> (15Z)-tetracosenoyl-CoA [cytosol] + AMP [cytosol] + PPi [cytosol] | several | - | ACSL5 | -
(No2) | 0.00023148 prot_O95573 [extracellular] + pmet_HMR_0337 [cytosol] -> ATP [cytosol] + CoA [cytosol] + nervonic acid [cytosol] | several | - | ACSL3 | -
(No3) | 0.00023148 prot_P33121 [extracellular] + pmet_HMR_0337 [cytosol] -> ATP [cytosol] + CoA [cytosol] + nervonic acid [cytosol] | several | - | ACSL1 | -
(No4) | 0.00023148 prot_Q9ULC5 [extracellular] + pmet_HMR_0337 [cytosol] -> ATP [cytosol] + CoA [cytosol] + nervonic acid [cytosol] | several | - | ACSL5 | -
(arm) | AMP + hexacosanoyl-CoA + PPi -> pmet_HMR_0341 | cytosol | - | ACSL4 or ACSL3 or ACSL1 or ACSL5 | -
(No1) | 0.00023148 prot_O60488 [extracellular] + pmet_HMR_0341 [cytosol] -> ATP [cytosol] + cerotic acid [cytosol] + CoA [cytosol] | several | - | ACSL4 | -
(reversible) (arm) | ATP + cerotic acid + CoA -> pmet_HMR_0341_REV | cytosol | - | ACSL4 or ACSL3 or ACSL1 or ACSL5 | -
(reversible) (No1) | 0.0095785 prot_O60488 [extracellular] + pmet_HMR_0341_REV [cytosol] -> AMP [cytosol] + hexacosanoyl-CoA [cytosol] + PPi [cytosol] | several | - | ACSL4 | -
(reversible) (No2) | 0.0095785 prot_O95573 [extracellular] + pmet_HMR_0341_REV [cytosol] -> AMP [cytosol] + hexacosanoyl-CoA [cytosol] + PPi [cytosol] | several | - | ACSL3 | -
(reversible) (No3) | 0.0095785 prot_P33121 [extracellular] + pmet_HMR_0341_REV [cytosol] -> AMP [cytosol] + hexacosanoyl-CoA [cytosol] + PPi [cytosol] | several | - | ACSL1 | -
(reversible) (No4) | 0.0095785 prot_Q9ULC5 [extracellular] + pmet_HMR_0341_REV [cytosol] -> AMP [cytosol] + hexacosanoyl-CoA [cytosol] + PPi [cytosol] | several | - | ACSL5 | -
(No2) | 0.00023148 prot_O95573 [extracellular] + pmet_HMR_0341 [cytosol] -> ATP [cytosol] + cerotic acid [cytosol] + CoA [cytosol] | several | - | ACSL3 | -
(No3) | 0.00023148 prot_P33121 [extracellular] + pmet_HMR_0341 [cytosol] -> ATP [cytosol] + cerotic acid [cytosol] + CoA [cytosol] | several | - | ACSL1 | -
(No4) | 0.00023148 prot_Q9ULC5 [extracellular] + pmet_HMR_0341 [cytosol] -> ATP [cytosol] + cerotic acid [cytosol] + CoA [cytosol] | several | - | ACSL5 | -
(arm) | AMP + hexacosenoyl-CoA + PPi -> pmet_HMR_0345 | cytosol | - | ACSL4 or ACSL3 or ACSL1 or ACSL5 | -
(No1) | 0.00023148 prot_O60488 [extracellular] + pmet_HMR_0345 [cytosol] -> ATP [cytosol] + CoA [cytosol] + ximenic acid [cytosol] | several | - | ACSL4 | -
(reversible) (arm) | ATP + CoA + ximenic acid -> pmet_HMR_0345_REV | cytosol | - | ACSL4 or ACSL3 or ACSL1 or ACSL5 | -
(reversible) (No1) | 0.0095785 prot_O60488 [extracellular] + pmet_HMR_0345_REV [cytosol] -> AMP [cytosol] + hexacosenoyl-CoA [cytosol] + PPi [cytosol] | several | - | ACSL4 | -
(reversible) (No2) | 0.0095785 prot_O95573 [extracellular] + pmet_HMR_0345_REV [cytosol] -> AMP [cytosol] + hexacosenoyl-CoA [cytosol] + PPi [cytosol] | several | - | ACSL3 | -
(reversible) (No3) | 0.0095785 prot_P33121 [extracellular] + pmet_HMR_0345_REV [cytosol] -> AMP [cytosol] + hexacosenoyl-CoA [cytosol] + PPi [cytosol] | several | - | ACSL1 | -
(reversible) (No4) | 0.0095785 prot_Q9ULC5 [extracellular] + pmet_HMR_0345_REV [cytosol] -> AMP [cytosol] + hexacosenoyl-CoA [cytosol] + PPi [cytosol] | several | - | ACSL5 | -
(No2) | 0.00023148 prot_O95573 [extracellular] + pmet_HMR_0345 [cytosol] -> ATP [cytosol] + CoA [cytosol] + ximenic acid [cytosol] | several | - | ACSL3 | -
(No3) | 0.00023148 prot_P33121 [extracellular] + pmet_HMR_0345 [cytosol] -> ATP [cytosol] + CoA [cytosol] + ximenic acid [cytosol] | several | - | ACSL1 | -
(No4) | 0.00023148 prot_Q9ULC5 [extracellular] + pmet_HMR_0345 [cytosol] -> ATP [cytosol] + CoA [cytosol] + ximenic acid [cytosol] | several | - | ACSL5 | -
(arm) | AMP + linolenoyl-CoA + PPi -> pmet_HMR_0349 | cytosol | - | ACSL4 or ACSL3 or ACSL1 or ACSL5 | -
(No1) | 0.00023148 prot_O60488 [extracellular] + pmet_HMR_0349 [cytosol] -> ATP [cytosol] + CoA [cytosol] + linolenate [cytosol] | several | - | ACSL4 | -
(reversible) (arm) | ATP + CoA + linolenate -> pmet_HMR_0349_REV | cytosol | - | ACSL4 or ACSL3 or ACSL1 or ACSL5 | -
(reversible) (No1) | 0.0095785 prot_O60488 [extracellular] + pmet_HMR_0349_REV [cytosol] -> AMP [cytosol] + linolenoyl-CoA [cytosol] + PPi [cytosol] | several | - | ACSL4 | -
(reversible) (No2) | 0.0095785 prot_O95573 [extracellular] + pmet_HMR_0349_REV [cytosol] -> AMP [cytosol] + linolenoyl-CoA [cytosol] + PPi [cytosol] | several | - | ACSL3 | -
(reversible) (No3) | 0.0095785 prot_P33121 [extracellular] + pmet_HMR_0349_REV [cytosol] -> AMP [cytosol] + linolenoyl-CoA [cytosol] + PPi [cytosol] | several | - | ACSL1 | -
(reversible) (No4) | 0.0095785 prot_Q9ULC5 [extracellular] + pmet_HMR_0349_REV [cytosol] -> AMP [cytosol] + linolenoyl-CoA [cytosol] + PPi [cytosol] | several | - | ACSL5 | -
(No2) | 0.00023148 prot_O95573 [extracellular] + pmet_HMR_0349 [cytosol] -> ATP [cytosol] + CoA [cytosol] + linolenate [cytosol] | several | - | ACSL3 | -
(No3) | 0.00023148 prot_P33121 [extracellular] + pmet_HMR_0349 [cytosol] -> ATP [cytosol] + CoA [cytosol] + linolenate [cytosol] | several | - | ACSL1 | -
(No4) | 0.00023148 prot_Q9ULC5 [extracellular] + pmet_HMR_0349 [cytosol] -> ATP [cytosol] + CoA [cytosol] + linolenate [cytosol] | several | - | ACSL5 | -
(arm) | (6Z,9Z,12Z,15Z)-octadecatetraenoyl-CoA + AMP + PPi -> pmet_HMR_0353 | cytosol | - | ACSL4 or ACSL3 or ACSL1 or ACSL5 | -
(No1) | 0.00023148 prot_O60488 [extracellular] + pmet_HMR_0353 [cytosol] -> ATP [cytosol] + CoA [cytosol] + stearidonic acid [cytosol] | several | - | ACSL4 | -
(reversible) (arm) | ATP + CoA + stearidonic acid -> pmet_HMR_0353_REV | cytosol | - | ACSL4 or ACSL3 or ACSL1 or ACSL5 | -
(reversible) (No1) | 0.0095785 prot_O60488 [extracellular] + pmet_HMR_0353_REV [cytosol] -> (6Z,9Z,12Z,15Z)-octadecatetraenoyl-CoA [cytosol] + AMP [cytosol] + PPi [cytosol] | several | - | ACSL4 | -
(reversible) (No2) | 0.0095785 prot_O95573 [extracellular] + pmet_HMR_0353_REV [cytosol] -> (6Z,9Z,12Z,15Z)-octadecatetraenoyl-CoA [cytosol] + AMP [cytosol] + PPi [cytosol] | several | - | ACSL3 | -
(reversible) (No3) | 0.0095785 prot_P33121 [extracellular] + pmet_HMR_0353_REV [cytosol] -> (6Z,9Z,12Z,15Z)-octadecatetraenoyl-CoA [cytosol] + AMP [cytosol] + PPi [cytosol] | several | - | ACSL1 | -
(reversible) (No4) | 0.0095785 prot_Q9ULC5 [extracellular] + pmet_HMR_0353_REV [cytosol] -> (6Z,9Z,12Z,15Z)-octadecatetraenoyl-CoA [cytosol] + AMP [cytosol] + PPi [cytosol] | several | - | ACSL5 | -
(No2) | 0.00023148 prot_O95573 [extracellular] + pmet_HMR_0353 [cytosol] -> ATP [cytosol] + CoA [cytosol] + stearidonic acid [cytosol] | several | - | ACSL3 | -
(No3) | 0.00023148 prot_P33121 [extracellular] + pmet_HMR_0353 [cytosol] -> ATP [cytosol] + CoA [cytosol] + stearidonic acid [cytosol] | several | - | ACSL1 | -
(No4) | 0.00023148 prot_Q9ULC5 [extracellular] + pmet_HMR_0353 [cytosol] -> ATP [cytosol] + CoA [cytosol] + stearidonic acid [cytosol] | several | - | ACSL5 | -
(arm) | (8Z,11Z,14Z,17Z)-eicosatetraenoyl-CoA + AMP + PPi -> pmet_HMR_0357 | cytosol | - | ACSL4 or ACSL3 or ACSL1 or ACSL5 | -
(No1) | 0.00023148 prot_O60488 [extracellular] + pmet_HMR_0357 [cytosol] -> ATP [cytosol] + CoA [cytosol] + omega-3-arachidonic acid [cytosol] | several | - | ACSL4 | -
(reversible) (arm) | ATP + CoA + omega-3-arachidonic acid -> pmet_HMR_0357_REV | cytosol | - | ACSL4 or ACSL3 or ACSL1 or ACSL5 | -
(reversible) (No1) | 0.0095785 prot_O60488 [extracellular] + pmet_HMR_0357_REV [cytosol] -> (8Z,11Z,14Z,17Z)-eicosatetraenoyl-CoA [cytosol] + AMP [cytosol] + PPi [cytosol] | several | - | ACSL4 | -
(reversible) (No2) | 0.0095785 prot_O95573 [extracellular] + pmet_HMR_0357_REV [cytosol] -> (8Z,11Z,14Z,17Z)-eicosatetraenoyl-CoA [cytosol] + AMP [cytosol] + PPi [cytosol] | several | - | ACSL3 | -
(reversible) (No3) | 0.0095785 prot_P33121 [extracellular] + pmet_HMR_0357_REV [cytosol] -> (8Z,11Z,14Z,17Z)-eicosatetraenoyl-CoA [cytosol] + AMP [cytosol] + PPi [cytosol] | several | - | ACSL1 | -
(reversible) (No4) | 0.0095785 prot_Q9ULC5 [extracellular] + pmet_HMR_0357_REV [cytosol] -> (8Z,11Z,14Z,17Z)-eicosatetraenoyl-CoA [cytosol] + AMP [cytosol] + PPi [cytosol] | several | - | ACSL5 | -
(No2) | 0.00023148 prot_O95573 [extracellular] + pmet_HMR_0357 [cytosol] -> ATP [cytosol] + CoA [cytosol] + omega-3-arachidonic acid [cytosol] | several | - | ACSL3 | -
(No3) | 0.00023148 prot_P33121 [extracellular] + pmet_HMR_0357 [cytosol] -> ATP [cytosol] + CoA [cytosol] + omega-3-arachidonic acid [cytosol] | several | - | ACSL1 | -
(No4) | 0.00023148 prot_Q9ULC5 [extracellular] + pmet_HMR_0357 [cytosol] -> ATP [cytosol] + CoA [cytosol] + omega-3-arachidonic acid [cytosol] | several | - | ACSL5 | -
(arm) | (5Z,8Z,11Z,14Z,17Z)-eicosapentaenoyl-CoA + AMP + PPi -> pmet_HMR_0361 | cytosol | - | ACSL4 or ACSL3 or ACSL1 or ACSL5 | -
(No1) | 0.00023148 prot_O60488 [extracellular] + pmet_HMR_0361 [cytosol] -> ATP [cytosol] + CoA [cytosol] + EPA [cytosol] | several | - | ACSL4 | -
(reversible) (arm) | ATP + CoA + EPA -> pmet_HMR_0361_REV | cytosol | - | ACSL4 or ACSL3 or ACSL1 or ACSL5 | -
(reversible) (No1) | 0.0095785 prot_O60488 [extracellular] + pmet_HMR_0361_REV [cytosol] -> (5Z,8Z,11Z,14Z,17Z)-eicosapentaenoyl-CoA [cytosol] + AMP [cytosol] + PPi [cytosol] | several | - | ACSL4 | -
(reversible) (No2) | 0.0095785 prot_O95573 [extracellular] + pmet_HMR_0361_REV [cytosol] -> (5Z,8Z,11Z,14Z,17Z)-eicosapentaenoyl-CoA [cytosol] + AMP [cytosol] + PPi [cytosol] | several | - | ACSL3 | -
(reversible) (No3) | 0.0095785 prot_P33121 [extracellular] + pmet_HMR_0361_REV [cytosol] -> (5Z,8Z,11Z,14Z,17Z)-eicosapentaenoyl-CoA [cytosol] + AMP [cytosol] + PPi [cytosol] | several | - | ACSL1 | -
(reversible) (No4) | 0.0095785 prot_Q9ULC5 [extracellular] + pmet_HMR_0361_REV [cytosol] -> (5Z,8Z,11Z,14Z,17Z)-eicosapentaenoyl-CoA [cytosol] + AMP [cytosol] + PPi [cytosol] | several | - | ACSL5 | -
(No2) | 0.00023148 prot_O95573 [extracellular] + pmet_HMR_0361 [cytosol] -> ATP [cytosol] + CoA [cytosol] + EPA [cytosol] | several | - | ACSL3 | -
(No3) | 0.00023148 prot_P33121 [extracellular] + pmet_HMR_0361 [cytosol] -> ATP [cytosol] + CoA [cytosol] + EPA [cytosol] | several | - | ACSL1 | -
(No4) | 0.00023148 prot_Q9ULC5 [extracellular] + pmet_HMR_0361 [cytosol] -> ATP [cytosol] + CoA [cytosol] + EPA [cytosol] | several | - | ACSL5 | -
(arm) | (7Z,10Z,13Z,16Z,19Z)-docosapentaenoyl-CoA + AMP + PPi -> pmet_HMR_0365 | cytosol | - | ACSL4 or ACSL3 or ACSL1 or ACSL5 | -
(No1) | 0.00023148 prot_O60488 [extracellular] + pmet_HMR_0365 [cytosol] -> ATP [cytosol] + CoA [cytosol] + DPA [cytosol] | several | - | ACSL4 | -